Streptomycin biosynthesis in Desulfosporosinus orientis
Subsystem of 1563.0 (lanl/friendlyNets), a genome-scale metabolic model of Desulfosporosinus orientis. It holds 4 reactions and 7 genes.
The model file names no subsystems; reactions are grouped by the subsystem or pathway that their identifiers have in BiGG, VMH, KEGG or MetaCyc, so a group may be only a fragment of its pathway.

- L-Inositol + NAD ⇌ 2-Inosose + NADH + H+ in the cytosol. myo-Inositol:NAD+ 2-oxidoreductase (EC 1.1.1.18), encoded by AET70715.1.
- Glucose-1-phosphate + TTP → PPi + dTDPglucose in the cytosol. dTTP:alpha-D-glucose-1-phosphate thymidylyltransferase (EC 2.7.7.24), encoded by AET70513.1 or AET70518.1.
- dTDPglucose → dTDP-4-oxo-6-deoxy-D-glucose + H2O in the cytosol. dTDPglucose 4,6-hydro-lyase (EC 4.2.1.46), encoded by AET70512.1 or AET66067.1 or AET70517.1.
- ATP + D-Glucose → D-glucose-6-phosphate + ADP + H+ in the cytosol. ATP:D-glucose 6-phosphotransferase (EC 2.7.1.1, 2.7.1.2), encoded by AET69936.1.

Genes: AET70512.1, AET66067.1, AET70517.1, AET70715.1, AET70513.1, AET70518.1, AET69936.1